One subsystem of SRR9220699.asm1 (Gibbons-Lab/2021_microbiome_course_data), a genome-scale metabolic model of an organism or community that the file does not name: 3 reactions and 2 genes.
The model file names no subsystems; reactions are grouped by the subsystem or pathway that their identifiers have in BiGG, VMH, KEGG or MetaCyc, so a group may be only a fragment of its pathway.

- D-Glucose 6-phosphate -> 1D-myo-Inositol 1-phosphate in the cytosol. Myo Inositol 1 phosphate synthase (EC 5.5.1.4), encoded by k141_101_18.
- D-Glucose 6-phosphate <-> 1D-myo-Inositol 3-phosphate in the cytosol. 1D-myo-inositol-3-phosphate lyase (isomerizing) (EC 5.5.1.4), no gene assigned.
- H2O + 1D-myo-Inositol 3-phosphate -> Myo-Inositol + Phosphate in the cytosol. 1D-myo-Inositol 3-phosphate phosphohydrolase (EC 3.1.3.25), encoded by k141_49_33.

Subsystem: Inositol phosphate metabolism